One subsystem of Phenylobacterium-zucineum (paromita98/RECONSTRUCTION-OF-GENOME-SCALE-METABOLIC-MODEL), a genome-scale metabolic model of Phenylobacterium zucineum: 3 reactions.

1. Cysteine hydrogen-sulfide-lyase (adding HCN), EC 4.4.1.9
   HCN + Cysteine ⇌ H+ + H2S + L-3-Cyanoalanine  (cytosol)

2. L-cysteine hydrogen-sulfide-lyase (adding HCN), EC 4.4.1.9
   L-Cysteine + HCN → H+ + H2S + L-3-Cyanoalanine  (cytosol)

3. Cysteine hydrogen-sulfide-lyase (adding HCN), EC 4.4.1.9
   HCN + D-Cysteine → H+ + H2S + L-3-Cyanoalanine  (cytosol)

Subsystem: cyanide detoxification I